Tropane, piperidine and pyridine alkaloid biosynthesis in Sulfolobus islandicus (strain M.14.25 / Kamchatka #1)
Subsystem of Path2Models BMID000000141535, a genome-scale metabolic model of Sulfolobus islandicus (strain M.14.25 / Kamchatka #1). It holds 2 reactions and 4 genes.
The model assigns no subsystems; reactions are grouped by the KEGG pathway of their KEGG reaction, so a group may be only a fragment of its pathway. Arrows are two-way because the pipeline did not curate directions.

- 2-oxoglutarate + L-phenylalanine ⇌ keto-phenylpyruvate + L-glutamate in the intracellular. L-Phenylalanine:2-oxoglutarate aminotransferase (EC 2.6.1.1, 2.6.1.24, 2.6.1.42, 2.6.1.5, 2.6.1.57, 2.6.1.58, 2.6.1.60, 2.6.1.7, 2.6.1.9), encoded by hisC or M1425_RS08265 or M1425_RS06535 or MetaCyc_GI7C_1360_MONOMER. KEGG R00694.
- pyruvate + L-phenylalanine ⇌ keto-phenylpyruvate + L-alanine zwitterion in the intracellular. L-phenylalanine:pyruvate aminotransferase (EC 2.6.1.58), encoded by M1425_RS06535 or hisC or M1425_RS08265. KEGG R00692.

Genes: hisC, M1425_RS08265, M1425_RS06535, MetaCyc_GI7C_1360_MONOMER